newmethylococcus (xinlia/BuildGEM): Biotin metabolism
Organism: an organism or community that the file does not name
16 reactions and 14 genes.

reaction | equation | compartment | EC | gene rule | PMID
R09543: S-adenosyl-L-methionine:malonyl-[acyl-carrier protein] O-methyltransferase | S-Adenosyl-L-methionine + Malonyl-[acyl-carrierprotein] → S-Adenosylhomocysteine + Malonyl-[acp] methyl ester; | cytoplasm | 2.1.1.197 | MCA1128 | -
R10115: malonyl-[acyl-carrier protein]-methyl-ester:malonyl-[acyl-carrier protein]  C-acyltransferase | Malonyl-[acyl-carrierprotein] + Malonyl-[acp] methyl ester; → CO2 + Acyl-carrier protein + 3-Ketoglutaryl-[acyl-carrier protein] methyl ester | cytoplasm | 2.3.1.41, 2.3.1.179 | MCA0924 or MCA2879 or MCA1999 | -
R10116: 3-hydroxyglutaryl-[acp]-methyl-ester:NADP+ oxidoreductase | Hydron + Reduced nicotinamide adenine dinucleotide phosphate + 3-Ketoglutaryl-[acyl-carrier protein] methyl ester → NADP+ + 3-Hydroxyglutaryl-[acp] methyl ester; | cytoplasm | 1.1.1.100 | MCA0927 or MCA2001 | -
R10117: 3-hydroxyglutaryl-[acp]-methyl-ester hydro-lyase | 3-Hydroxyglutaryl-[acp] methyl ester; → H2O + Enoylglutaryl-[acyl-carrier protein] methyl ester | cytoplasm | 4.2.1.59 | MCA2445 | -
R10118: glutaryl-[acp]-methyl-ester:NADP+ oxidoreductase | Hydron + Reduced nicotinamide adenine dinucleotide phosphate + Enoylglutaryl-[acyl-carrier protein] methyl ester → NADP+ + Glutaryl-[acyl-carrier protein] methyl ester | cytoplasm | 1.3.1.10 | MCA1263 | -
R10119: glutaryl-[acp]-methyl-ester:malonyl-[acyl-carrier protein] C-acyltransferase (decarboxylating) | Malonyl-[acyl-carrierprotein] + Glutaryl-[acyl-carrier protein] methyl ester → CO2 + Acyl-carrier protein + 3-Ketopimeloyl-[acyl-carrier protein] methyl ester | cytoplasm | 2.3.1.41, 2.3.1.179 | MCA0924 or MCA2879 or MCA1999 | -
R10120: 3-hydroxypimeloyl-[acp]-methyl-ester:NADP+ oxidoreductase | Hydron + Reduced nicotinamide adenine dinucleotide phosphate + 3-Ketopimeloyl-[acyl-carrier protein] methyl ester → NADP+ + 3-Hydroxypimeloyl-[acyl-carrier protein] methyl ester | cytoplasm | 1.1.1.100 | MCA0927 or MCA2001 | -
R10121: 3-hydroxypimeloyl-[acp]-methyl-ester hydro-lyase | 3-Hydroxypimeloyl-[acyl-carrier protein] methyl ester → H2O + Enoylpimeloyl-[acyl-carrier protein] methyl ester | cytoplasm | 4.2.1.59 | MCA2445 | -
R10122: pimelyl-[acyl-carrier protein]-methyl-ester:NADP+ oxidoreductase | Hydron + Reduced nicotinamide adenine dinucleotide phosphate + Enoylpimeloyl-[acyl-carrier protein] methyl ester → NADP+ + Pimelyl-[acp] methyl ester | cytoplasm | 1.3.1.10 | MCA1263 | -
R09725: pimeloyl-[acyl-carrier protein]-methyl-ester hydrolase | H2O + Pimelyl-[acp] methyl ester → 7-Hydroxy-7-oxoheptanoyl-[acyl-carrier protein] + Methanol | cytoplasm | 3.1.1.85 | MCA1127 | -
R10124: pimeloyl-[acyl-carrier protein]:L-alanine C-pimeloyltransferase (decarboxylating) | 7-Hydroxy-7-oxoheptanoyl-[acyl-carrier protein] + L-Alanine → CO2 + Acyl-carrier protein + 8-Amino-7-oxononanoate | cytoplasm | 2.3.1.47 | MCA1125 | -
R03231: S-Adenosyl-L-methionine:8-amino-7-oxononanoate aminotransferase | S-Adenosyl-L-methionine + 8-Amino-7-oxononanoate → S-Adenosyl-4-methylthio-2-oxobutanoate + 7,8-Diaminopelargonic acid; | cytoplasm | 2.6.1.62 | MCA0017 | -
R03182: 7,8-Diaminononanoate:carbon-dioxide cyclo-ligase | CO2 + ATP + 7,8-Diaminopelargonic acid; → Adenosine 5'-diphosphate + Phosphoric acid + Desthiobiotin | cytoplasm | 6.3.3.3 | MCA1129 | -
R01078: dethiobiotin:sulfur sulfurtransferase | 2 Hydron + 2 S-Adenosyl-L-methionine + Desthiobiotin + Sulfurdonor + 2 Electron → 2 5'-Deoxyadenosine + 2 Methionine + Biotin | cytoplasm | 2.8.1.6 | MCA1125 | -
R01074: biotin:CoA ligase (AMP-forming); | ATP + Biotin → Diphosphoric acid + Biotinyl-5'-AMP | cytoplasm | 6.3.4.15 | MCA1781 | -
R03210: 6-Carboxyhexanoyl-CoA:L-alanine C-carboxyhexanoyltransferase (decarboxylating) | L-Alanine + Pimeloyl-CoA → CO2 + CoA + 8-Amino-7-oxononanoate | cytoplasm | 2.3.1.47 | MCA1126 | -

Genes: MCA1125, MCA1263, MCA2445, MCA0927, MCA2001, MCA0924, MCA2879, MCA1999, MCA1127, MCA1128, MCA0017, MCA1126, MCA1129, MCA1781